Organism: Saccharomyces cerevisiae
Category: Metabolic

Reactions and transport
1. Hydrogen Ion + Glycerone phosphate + NADPH => NADP + Glycerol 3-phosphate
2. (2E)-Hexadecenoyl-CoA + Glycerol 3-phosphate => Coenzyme A + 1-palmitoylglycerol 3-phosphate; enzyme: Glycerol-3-phosphate O-acyltransferase (GPT2, SCT1)
3. Palmityl-CoA + 1-palmitoylglycerol 3-phosphate => Coenzyme A + PA(15:0/15:0); enzyme: oleoyl-CoA: lysophosphatidate acyltransferase (LOA1, ALE1, TGL4, SLC1, TGL5)
4. Transport: PA(15:0/15:0) [Mitochondrial Outer Membrane] => PA(15:0/15:0) [Inner Membrane]; transporter: Ups1/Mdm35p heterodimer (UPS1, MDM35)
5. Transport: PA(15:0/15:0) [Endoplasmic Reticulum] => PA(15:0/15:0) [Mitochondrial Outer Membrane]; transporter: ERMES COMPLEX (MMM1, MDM12, MDM10, MDM34)
6. Cytidine triphosphate + Hydrogen Ion + PA(15:0/15:0) => CDP-DG(15:0/15:0) + Pyrophosphate; enzyme: Phosphatidate cytidylyltransferase (CDS1, TAM41); EC 2.7.7.41
7. CDP-DG(15:0/15:0) + Glycerol 3-phosphate => Cytidine monophosphate + PGP(15:0/15:0) + Hydrogen Ion; enzyme: CDP-diacylglycerol--glycerol-3-phosphate 3-phosphatidyltransferase (PGS1); EC 2.7.8.5
8. Water + PGP(15:0/15:0) => PG(15:0/15:0) + Phosphate; enzyme: Phosphatidylglycerophosphatase GEP4, mitochondrial (GEP4); EC 3.1.3.27
9. PG(15:0/15:0) + CDP-DG(18:1(11Z)/24:1(9Z)) => Cytidine monophosphate + CL(15:0/15:0/18:1(11Z)/24:1(9Z)) + Hydrogen Ion; enzyme: Cardiolipin synthase (CMP-forming) (CRD1); EC 2.7.8.41
10. CL(15:0/15:0/18:1(11Z)/24:1(9Z)) => CL(15:0/15:0/18:1(11Z)/24:1(9Z)) (the change is not specified)
11. CL(15:0/15:0/18:1(11Z)/24:1(9Z)) => 1-MLCL(0:0/16:0/16:0/16:0); enzyme: lipase Cldp1 (CENPK1137D_3078)
12. 1-MLCL(0:0/16:0/16:0/16:0) => 2-MLCL(16:0/16:0/16:0/0:0)
13. 2-MLCL(16:0/16:0/16:0/0:0) => 2-MLCL(16:0/16:0/16:0/0:0) (the change is not specified)
14. 2-MLCL(16:0/16:0/16:0/0:0) => CL(15:0/15:0/18:1(11Z)/24:1(9Z)); enzyme: transacylase Taz1p (CENPK1137D_1833)

Proteins
Glycerol-3-phosphate O-acyltransferase 2 (GPT2, P36148); Glycerol-3-phosphate O-acyltransferase 1 (SCT1, P32784); acyl-CoA:lyso-phospholipid acyltransferase (ALE1, Q08548); Probable 1-acyl-sn-glycerol-3-phosphate acyltransferase (SLC1, P33333); Lipase 4 (TGL4, P36165); Lysophosphatidic acid:oleoyl-CoA acyltransferase 1 (LOA1, Q06508); Lipase 5 (TGL5, Q12043); CDP-diacylglycerol--glycerol-3-phosphate 3-phosphatidyltransferase (PGS1, P25578); Phosphatidate cytidylyltransferase, mitochondrial (TAM41, P53230); Phosphatidylglycerophosphatase GEP4, mitochondrial (GEP4, P38812); Protein UPS1, mitochondrial (UPS1, Q05776); Mitochondrial distribution and morphology protein 34 (MDM34, P53083); Phosphatidate cytidylyltransferase (CDS1, P38221); Mitochondrial distribution and morphology protein 35 (MDM35, O60200); Maintenance of mitochondrial morphology protein 1 (MMM1, P41800); Mitochondrial distribution and morphology protein 10 (MDM10, P18409); Mitochondrial distribution and morphology protein 12 (MDM12, Q92328); Cardiolipin synthase (CMP-forming) (CRD1, Q07560); lipase Cldp1 (CENPK1137D_3078, N1P9W4); transacylase Taz1p (CENPK1137D_1833, N1NWI7)

Metabolites
(2E)-Hexadecenoyl-CoA; 1-MLCL(0:0/16:0/16:0/16:0); 1-palmitoylglycerol 3-phosphate; 2-MLCL(16:0/16:0/16:0/0:0); CDP-DG(15:0/15:0); CDP-DG(18:1(11Z)/24:1(9Z)); CL(15:0/15:0/18:1(11Z)/24:1(9Z)); Coenzyme A; Cytidine monophosphate; Cytidine triphosphate; Glycerol 3-phosphate; Glycerone phosphate; Hydrogen Ion; NADP; NADPH; PA(15:0/15:0); PG(15:0/15:0); PGP(15:0/15:0); Palmityl-CoA; Phosphate; Pyrophosphate; Water

Summary
The biosynthesis of cardiolipin (CL) begins in the endoplasmic reticulum. Glycerone phosphate interacts with an NADPH resulting in the release of NADP and glycerol 3-phosphate. Glycerol 3-phosphate reacts with glycerol-3-phosphate O-acyltransferase resulting in the release of 1-acyl-sn-glycerol 3-phosphate (lysophosphatidic acid or LysoPA). The resulting compound reacts with an acyl-CoA via lysophosphatidate acyltransferase, resulting in the release of a phosphatidic acid (PA or 1,2-diacyl-sn-glycerol 3-phosphate). Phosphatidic acid is transported to the mitochondrial outer membrane. Once in, it gets transported into the mitochondrial inner membrane. The phosphatidic acid reacts with cytidine triphosphate through a phosphatidate cytidyltransferase resulting in the release of a CDP-diacylglycerol (CDP-DG). The resulting compound reacts with a glycerol 3-phosphate through a CDP-diacylglycerol-glycerol-3-phosphate 3-phosphatidyltransferase resulting in the release of cytidine monophosphate and phosphatidylglycerophosphate (PGP). PGP reacts with phosphatidylglycerophosphatase GEP4 resulting in the release of phosphatidylglycerol (PG). PG reacts with a CDP-DG through a cardiolipin synthase resulting in the release of CL and cytidine monophosphate. Cardiolipin remodelling begins with the removal of an acyl chain to form 1-monolysocardiolipin (1-MLCL) via the lipase Cld1p. This is followed by the enzyme Taz1p transferring an acyl chain from a phospholipid (e.g. phosphatidylcholine) to reform cardiolipin.

Pathway: Cardiolipin Biosynthesis CL(15:0/15:0/18:1(11Z)/24:1(9Z)) (SMP0010610, PW011468)